beta-Alanine metabolism in Amycolatopsis japonica
Subsystem of KBase model GCF_000732925.1, a genome-scale metabolic model of Amycolatopsis japonica. It holds 6 reactions and 47 genes.
The model file names no subsystems; reactions are grouped by the subsystem or pathway that their identifiers have in BiGG, VMH, KEGG or MetaCyc, so a group may be only a fragment of its pathway.

- NAD + CoA + 3-Oxopropanoate <=> NADH + CO2 + Acetyl-CoA in the cytosol. 3-Oxopropanoate:NAD+ oxidoreductase (decarboxylating, CoA-acetylating) (EC 1.2.1.18, 1.2.1.27), encoded by AJAP_RS13350 or AJAP_RS28760.
- L-Alanine + 3-Oxopropanoate <=> Pyruvate + beta-Alanine in the cytosol. L-Alanine:3-oxopropanoate aminotransferase (EC 2.6.1.18), encoded by AJAP_RS15745 and AJAP_RS16050 and AJAP_RS05655.
- NADH + 2 H+ + beta-Alanine <=> H2O + NAD + 3-Aminopropanal in the cytosol. 3-aminopropanal:NAD+ oxidoreductase (EC 1.2.1.-, 1.2.1.19, 1.2.1.3), encoded by AJAP_RS40100 and AJAP_RS18175 and AJAP_RS02970 and AJAP_RS28575 and AJAP_RS35340 and AJAP_RS00330 and AJAP_RS21030 and AJAP_RS23180 and AJAP_RS34675 and AJAP_RS22155 and AJAP_RS34680 and AJAP_RS18025 and AJAP_RS28200 and AJAP_RS18380 and AJAP_RS26300 and AJAP_RS28115 and AJAP_RS33170 and exaC.
- ATP + beta-Alanine + Pantoate => PPi + AMP + 2 H+ + PAN in the cytosol. (R)-Pantoate:beta-alanine ligase (AMP-forming) (EC 6.3.2.1), encoded by panC.
- 3-Hydroxypropanoyl-CoA <=> H2O + Acrylyl-CoA in the cytosol. 3-Hydroxypropionyl-CoA hydro-lyase (EC 4.2.1.116, 4.2.1.17), encoded by AJAP_RS26000 and AJAP_RS07735 and AJAP_RS24190 and AJAP_RS25400 and AJAP_RS26265 and AJAP_RS13620 and AJAP_RS33890 and AJAP_RS36415 and AJAP_RS24060 and AJAP_RS06210 and AJAP_RS25815 and AJAP_RS30270 and AJAP_RS06855 and AJAP_RS07815 and AJAP_RS27895 and AJAP_RS20315 and AJAP_RS28175 and AJAP_RS03105 and dpgD and AJAP_RS28135 and AJAP_RS20580 and AJAP_RS16520.
- L-Aspartate + H+ => CO2 + beta-Alanine in the cytosol. L-aspartate 1-carboxy-lyase (beta-alanine-forming) (EC 4.1.1.11, 4.1.1.15), encoded by panD.

Genes: AJAP_RS13350, AJAP_RS28760, AJAP_RS15745, AJAP_RS16050, AJAP_RS05655, AJAP_RS26000, AJAP_RS07735, AJAP_RS24190, AJAP_RS25400, AJAP_RS26265, AJAP_RS13620, AJAP_RS33890, AJAP_RS36415, AJAP_RS24060, AJAP_RS06210, AJAP_RS25815, AJAP_RS30270, AJAP_RS06855, AJAP_RS07815, AJAP_RS27895, AJAP_RS20315, AJAP_RS28175, AJAP_RS03105, dpgD, AJAP_RS28135, AJAP_RS20580, AJAP_RS16520, panD, AJAP_RS40100, AJAP_RS18175, AJAP_RS02970, AJAP_RS28575, AJAP_RS35340, AJAP_RS00330, AJAP_RS21030, AJAP_RS23180, AJAP_RS34675, AJAP_RS22155, AJAP_RS34680, AJAP_RS18025, AJAP_RS28200, AJAP_RS18380, AJAP_RS26300, AJAP_RS28115, AJAP_RS33170, exaC, panC